Iron uptake and metabolism in an organism or community that the file does not name
Subsystem of SRR9222281.asm1 (Gibbons-Lab/2021_microbiome_course_data), a genome-scale metabolic model of an organism or community that the file does not name. It holds 11 reactions and 10 genes.
The model file names no subsystems; reactions are grouped by the subsystem or pathway that their identifiers have in BiGG, VMH, KEGG or MetaCyc, so a group may be only a fragment of its pathway.

1. Carboxymycobactin transport via ton system  extracellular
   Iron(III) chelated carboxymycobactin T (R=8 carbon, final carbon is carboxyl group) [extracellular space] + H+ [periplasm] => Iron(III) chelated carboxymycobactin T (R=8 carbon, final carbon is carboxyl group) [periplasm] + H+ [cytosol]
   Genes: k141_1585_174 and k141_481_1 and k141_481_2

2. Carboxymycobactin transport via ABC system  periplasm
   ATP [cytosol] + Iron(III) chelated carboxymycobactin T (R=8 carbon, final carbon is carboxyl group) [periplasm] + H2O [cytosol] => ADP [cytosol] + Iron(III) chelated carboxymycobactin T (R=8 carbon, final carbon is carboxyl group) [cytosol] + H+ [cytosol] + Phosphate [cytosol]
   Genes: k141_1585_175 or (k141_560_18 and k141_898_8 and k141_898_9)

3. Carboxymycobactin secretion  to periplasm
   Carboxymycobactin T (R=8 carbon, final carbon is carboxyl group) [cytosol] + H+ [periplasm] => Carboxymycobactin T (R=8 carbon, final carbon is carboxyl group) [periplasm] + H+ [cytosol]

4. Carboxymycobactin secretion  to extracellular
   Carboxymycobactin T (R=8 carbon, final carbon is carboxyl group) [periplasm] + H+ [periplasm] => Carboxymycobactin T (R=8 carbon, final carbon is carboxyl group) [extracellular space] + H+ [cytosol]

5. Iron transport from ferric dicitrate via ABC system  periplasm
   ATP [cytosol] + Fe(III)dicitrate [periplasm] + H2O [cytosol] => ADP [cytosol] + Fe(III)dicitrate [cytosol] + H+ [cytosol] + Phosphate [cytosol]
   Genes: k141_1585_175 or (k141_560_18 and k141_898_8 and k141_898_9)

6. Ferric dicitrate chelation
   2 Citrate + Iron (Fe3+) <=> Fe(III)dicitrate  (cytosol)
   Genes: none (spontaneous)

7. Ferric dicitrate reductase  fmn
   2 Fe(III)dicitrate + Reduced FMN => 4 Citrate + 2 Fe2+ + FMN C17H19N4O9P + 2 H+  (cytosol)
   Genes: k141_90_93

8. Ferrypioverdine  Pputida specific  Ton dependent transport
   Ferrypyoverdine P putida KT2440 specific [extracellular space] + H+ [periplasm] => Ferrypyoverdine P putida KT2440 specific [periplasm] + H+ [cytosol]
   Genes: k141_481_1 and k141_481_2 and k141_937_7

9. Ferrypyoverdine  dissociation reduction  Pputida specific
   2 Ferrypyoverdine P putida KT2440 specific + Reduced pyrroloquinoline-quinone <=> 2 Fe2+ + 2 H+ + Pyrroloquinoline-quinone + 2 Pyoverdine P putida specific  (periplasm)

10. Pyoverdine export system
   ATP [cytosol] + H2O [cytosol] + Pyoverdine P putida specific [periplasm] => ADP [cytosol] + H+ [cytosol] + Phosphate [cytosol] + Pyoverdine P putida specific [extracellular space]
   Genes: k141_2412_85

11. Ferripyoverdine complex formation  P putida KT2440 specific
   Iron (Fe3+) + Pyoverdine P putida specific <=> Ferrypyoverdine P putida KT2440 specific  (extracellular space)
   Genes: none (spontaneous)